Valine, leucine and isoleucine biosynthesis - Clostridioides difficile 630Derm
KEGG pathway pdf00290
Organism: Clostridioides difficile 630Derm (Prokaryotes > Bacteria > Clostridia > Clostridioides)
Projected from a reference pathway through KEGG orthologs, so not all of it need apply to this organism.
Class: Metabolism > Amino acid metabolism

Leucine biosynthesis, 2-oxoisovalerate => 2-oxoisocaproate (module M00432, complete in this genome):
(1) 3-Methyl-2-oxobutanoic acid + Acetyl-CoA => alpha-Isopropylmalate. alpha-Isopropylmalate + CoA <=> Acetyl-CoA + 3-Methyl-2-oxobutanoic acid + H2O (R01213, EC 2.3.3.13). Catalysed by 2-isopropylmalate synthase: leuA (CD630DERM_09890).
(2) alpha-Isopropylmalate <=> (2R,3S)-3-Isopropylmalate. alpha-Isopropylmalate <=> 2-Isopropylmaleate + H2O (R03968, EC 4.2.1.33). Catalysed by 3-isopropylmalate/(R)-2-methylmalate dehydratase large subunit: leuC (CD630DERM_09900); 3-isopropylmalate/(R)-2-methylmalate dehydratase small subunit: leuD (CD630DERM_09910). Then: (2R,3S)-3-Isopropylmalate <=> 2-Isopropylmaleate + H2O (R04001, EC 4.2.1.33). Catalysed by 3-isopropylmalate/(R)-2-methylmalate dehydratase large subunit: leuC; 3-isopropylmalate/(R)-2-methylmalate dehydratase small subunit: leuD.
(3) (2R,3S)-3-Isopropylmalate => 4-Methyl-2-oxopentanoate. (2R,3S)-3-Isopropylmalate + NAD+ <=> (2S)-2-Isopropyl-3-oxosuccinate + NADH + H+ (R04426, EC 1.1.1.85). Catalysed by 3-isopropylmalate dehydrogenase: leuB (CD630DERM_09920). Then: 4-Methyl-2-oxopentanoate + CO2 <=> (2S)-2-Isopropyl-3-oxosuccinate (R01652). Non-enzymatic.

Valine/isoleucine biosynthesis, pyruvate => valine / 2-oxobutanoate => isoleucine (module M00019, partly present):
(1) Pyruvate => (S)-2-Acetolactate. (S)-2-Acetolactate + CO2 <=> 2 Pyruvate (R00226, EC 2.2.1.6). Catalysed by acetolactate synthase I/II/III large subunit: ilvB (CD630DERM_15660).
(2) (S)-2-Acetolactate <=> 3-Hydroxy-3-methyl-2-oxobutanoic acid (R05071, EC 1.1.1.86). Catalysed by ketol-acid reductoisomerase: ilvC (CD630DERM_15650).
(3) 3-Hydroxy-3-methyl-2-oxobutanoic acid <=> (R)-2,3-Dihydroxy-3-methylbutanoate. (R)-2,3-Dihydroxy-3-methylbutanoate + NADP+ <=> 3-Hydroxy-3-methyl-2-oxobutanoic acid + NADPH + H+ (R04440, EC 1.1.1.86). Catalysed by ketol-acid reductoisomerase: ilvC.
Alternative to steps 2-3: (S)-2-Acetolactate => (R)-2,3-Dihydroxy-3-methylbutanoate. (R)-2,3-Dihydroxy-3-methylbutanoate + NADP+ <=> (S)-2-Acetolactate + NADPH + H+ (R04439, EC 1.1.1.86). Catalysed by ketol-acid reductoisomerase: ilvC.
(4) (R)-2,3-Dihydroxy-3-methylbutanoate => 3-Methyl-2-oxobutanoic acid. (R)-2,3-Dihydroxy-3-methylbutanoate <=> 3-Methyl-2-oxobutanoic acid + H2O (R04441, EC 4.2.1.9). Catalysed by dihydroxy-acid dehydratase: ilvD (CD630DERM_20140).
(5) 3-Methyl-2-oxobutanoic acid => L-Valine. Reaction R01214. No gene is listed for this step.
(6) New starting compound: 2-Oxobutanoate => (S)-2-Aceto-2-hydroxybutanoate. Pyruvate + 2-Oxobutanoate <=> (S)-2-Aceto-2-hydroxybutanoate + CO2 (R08648, EC 2.2.1.6). Catalysed by acetolactate synthase I/II/III large subunit: ilvB.
(7) (S)-2-Aceto-2-hydroxybutanoate <=> (R)-3-Hydroxy-3-methyl-2-oxopentanoate (R05069, EC 1.1.1.86). Catalysed by ketol-acid reductoisomerase: ilvC.
(8) (R)-3-Hydroxy-3-methyl-2-oxopentanoate <=> (R)-2,3-Dihydroxy-3-methylpentanoate. (R)-2,3-Dihydroxy-3-methylpentanoate + NADP+ <=> (R)-3-Hydroxy-3-methyl-2-oxopentanoate + NADPH + H+ (R05068, EC 1.1.1.86). Catalysed by ketol-acid reductoisomerase: ilvC.
(9) (R)-2,3-Dihydroxy-3-methylpentanoate => (S)-3-Methyl-2-oxopentanoic acid. (R)-2,3-Dihydroxy-3-methylpentanoate <=> (S)-3-Methyl-2-oxopentanoic acid + H2O (R05070, EC 4.2.1.9). Catalysed by dihydroxy-acid dehydratase: ilvD.
(10) (S)-3-Methyl-2-oxopentanoic acid => L-Isoleucine. Reaction R02199. No gene is listed for this step.

Isoleucine biosynthesis, pyruvate => 2-oxobutanoate (module M00535, partly present):
(1) Pyruvate => (R)-2-Methylmalate. Reaction R07399. No gene is listed for this step.
(2) (R)-2-Methylmalate => 2-Methylmaleate. (R)-2-Methylmalate <=> 2-Methylmaleate + H2O (R03896, EC 4.2.1.35). Catalysed by 3-isopropylmalate/(R)-2-methylmalate dehydratase large subunit: leuC; 3-isopropylmalate/(R)-2-methylmalate dehydratase small subunit: leuD.
(3) 2-Methylmaleate => D-erythro-3-Methylmalate. 2-Methylmaleate + H2O <=> D-erythro-3-Methylmalate (R03898, EC 4.2.1.35). Catalysed by 3-isopropylmalate/(R)-2-methylmalate dehydratase large subunit: leuC; 3-isopropylmalate/(R)-2-methylmalate dehydratase small subunit: leuD.
(4) D-erythro-3-Methylmalate => 2-Oxobutanoate. 2-Oxobutanoate + CO2 + NADH + H+ <=> D-erythro-3-Methylmalate + NAD+ (R00994, EC 1.1.1.85). Catalysed by 3-isopropylmalate dehydrogenase: leuB.

Further reactions:
L-Threonine => 2-Oxobutanoate. L-Threonine <=> 2-Oxobutanoate + Ammonia (R00996, EC 4.3.1.19). Catalysed by threonine dehydratase: tdcB (CD630DERM_25140).

Compounds on the reference map, across all species:
Pyruvate; Acetyl-CoA; 2-Oxobutanoate; L-Leucine; 3-Methyl-2-oxobutanoic acid; L-Valine; L-Threonine; 4-Methyl-2-oxopentanoate; L-Isoleucine; (S)-3-Methyl-2-oxopentanoic acid; 2-Methylmaleate; alpha-Isopropylmalate; (R)-2-Methylmalate; 2-Isopropylmaleate; 3-Hydroxy-3-methyl-2-oxobutanoic acid; (2S)-2-Isopropyl-3-oxosuccinate; (R)-2,3-Dihydroxy-3-methylbutanoate; (2R,3S)-3-Isopropylmalate; (S)-2-Aceto-2-hydroxybutanoate; (R)-2,3-Dihydroxy-3-methylpentanoate; (S)-2-Acetolactate; D-erythro-3-Methylmalate; (R)-3-Hydroxy-3-methyl-2-oxopentanoate

Modules complete in this genome:
Leucine biosynthesis, 2-oxoisovalerate => 2-oxoisocaproate (M00432)

Related pathways:
Glycine, serine and threonine metabolism; Valine, leucine and isoleucine degradation; Pyruvate metabolism
